# Mycolic acid biosynthesis - Devosia sp. I507
KEGG pathway dei00074
Organism: Devosia sp. I507 (Prokaryotes > Bacteria > Alphaproteobacteria > Devosia)
Genes are placed on KEGG's reference pathway by orthology. The organism may not use every step.
Class: Metabolism > Lipid metabolism

Mycolic acids are alpha-alkyl, beta-hydroxy long-chain fatty acids, which are essential components of the cell walls of mycobacteria and related bacteria such as Nocardia and Rhodococcus. The structures of mycolic acids are composed of a meromycolic chain and an alpha-branch. Functional groups and carbon chain lengths vary depending on the genus, species and strain levels of bacteria. Corynebacteria also synthesize mycolic acids, called corynomycolic acids, which are shorter and less modified than mycobacterial mycolic acids. In mycobacteria, the biosynthetic pathway starts with de novo synthesis and elongation of fatty acids by FAS I and FAS II, respectively. FAS II products undergo further elongation, desaturation and modification to produce meromycolic acids, while carboxylation of very-long-chain acyl-CoA further elongated by FAS I yields carboxyacyl-CoA (alpha-branch). Mycolic beta-ketoester formed by condensation of the activated meromycolic chain and the carboxylated acyl chain, upon reduction, leads to the mature mycolate, TMM (trehalose monomycolate). Mycolyltransferase (Ag85) then catalyzes the transfer of a mycolate from TMM to the cell wall arabinogalactan and to other TMMs to form mAGP and TDM (trehalose dimycolate), respectively.

## Reactions
  Malonyl-CoA + Acyl-carrier protein => Malonyl-[acyl-carrier protein]. Malonyl-CoA + Acyl-carrier protein <=> CoA + Malonyl-[acyl-carrier protein] (R01626, EC 2.3.1.39). Catalysed by [acyl-carrier-protein] S-malonyltransferase: fabD (C4375_00025).
  Apo-[acyl-carrier protein] => Acyl-carrier protein. CoA + Apo-[acyl-carrier protein] <=> Adenosine 3',5'-bisphosphate + Acyl-carrier protein (R01625, EC 2.7.8.7). Catalysed by holo-[acyl-carrier protein] synthase: C4375_19330.
